KBase model GCF_000724605.1: Nicotinate and nicotinamide metabolism
Organism: Actinotignum schaalii
12 reactions and 9 genes.
The model file names no subsystems; reactions are grouped by the subsystem or pathway that their identifiers have in BiGG, VMH, KEGG or MetaCyc, so a group may be only a fragment of its pathway.

1. Nicotinamide ribonucleotide phosphohydrolase, EC 3.1.3.5
   H2O + Nicotinamide ribonucleotide => Phosphate + N-Ribosylnicotinamide  (cytosol)
   Genes: FB03_RS03575 and FB03_RS07650

2. Nicotinamide amidohydrolase, EC 3.5.1.19, 3.5.1.4
   H2O + Nicotinamide => NH3 + Niacin  (cytosol)
   Genes: FB03_RS04580

3. Nicotinate D-ribonucleotide:diphosphate phosphoribosyltransferase, EC 2.4.2.11
   PPi + Nicotinate ribonucleotide <=> PRPP + Niacin  (cytosol)
   Genes: FB03_RS03005

4. Nicotinate-nucleotide:pyrophosphate phosphoribosyltransferase (carboxylating), EC 2.4.2.19
   H+ + PRPP + Quinolinate => CO2 + PPi + Nicotinate ribonucleotide  (cytosol)

5. Nicotinate D-ribonucleotide phosphohydrolase, EC 3.1.3.5
   H2O + Nicotinate ribonucleotide => Phosphate + Nicotinate D-ribonucleoside  (cytosol)
   Genes: FB03_RS03575 and FB03_RS07650

6. ATP:nicotinamide-nucleotide adenylyltransferase, EC 2.7.7.1, 2.7.7.18
   ATP + Nicotinate ribonucleotide <=> PPi + Deamido-NAD  (cytosol)
   Genes: nadD

7. Deamido-NAD+:L-glutamine amido-ligase (AMP-forming), EC 6.3.5.1
   H2O + ATP + L-Glutamine + Deamido-NAD => NAD + PPi + AMP + L-Glutamate + 2 H+  (cytosol)
   Genes: FB03_RS03545

8. deamido-NAD+:ammonia ligase (AMP-forming), EC 6.3.1.5, 6.3.5.1
   ATP + NH3 + Deamido-NAD => NAD + PPi + AMP + 2 H+  (cytosol)
   Genes: FB03_RS03545

9. NADPH:NAD+ oxidoreductase (B-specific), EC 1.6.1.1, 1.6.1.2, 1.6.1.3
   NAD + NADPH <=> NADH + NADP  (cytosol)
   Genes: FB03_RS02630 or pntB

10. ATP:NAD+ 2'-phosphotransferase, EC 2.7.1.23
   ATP + NAD <=> NADP + ADP + H+  (cytosol)
   Genes: FB03_RS01690

11. L-aspartate:oxygen oxidoreductase, EC 1.4.3.16
   O2 + L-Aspartate => H2O2 + H+ + Iminoaspartate  (cytosol)

12. glycerone phosphate:iminosuccinate alkyltransferase (cyclizing), EC 2.5.1.72
   Glycerone-phosphate + Iminoaspartate => 2 H2O + Phosphate + Quinolinate  (cytosol)

Genes: FB03_RS03575, FB03_RS07650, FB03_RS03545, FB03_RS04580, nadD, FB03_RS02630, pntB, FB03_RS03005, FB03_RS01690